One subsystem of B_wexlerae (DriesClose/Validation-PaRMMoSaHN), a genome-scale metabolic model of an organism or community that the file does not name: 38 reactions and 5 genes.

1. UDPglucose 4-epimerase, EC 5.1.3.2
   UDP-glucose ⇌ UDP-galactose  (cytosol)
   Genes: KMAKEL_04515

2. UTP:alpha-D-galactose-1-phosphate uridylyltransferase, EC 2.7.7.64, 2.7.7.10
   UTP + D-Galactose 1-phosphate ⇌ PPi + UDP-galactose  (cytosol)
   Genes: KMAKEL_06465 or KMAKEL_17795

3. UDPglucose:alpha-D-galactose-1-phosphate uridylyltransferase, EC 2.7.7.12
   UDP-glucose + D-Galactose 1-phosphate ⇌ Glucose-1-phosphate + UDP-galactose  (cytosol)
   Genes: KMAKEL_06465 or KMAKEL_17795

4. UDP-N-acetyl-D-glucosamine 4-epimerase, EC 5.1.3.7
   UDP-N-acetylglucosamine ⇌ UDP-N-acetyl-D-galactosamine  (cytosol)
   Genes: KMAKEL_04515

5. Galactosylglycerol galactohydrolase, EC 3.2.1.22
   H2O + Galactosylglycerol → Glycerol + Galactose  (cytosol)
   Genes: KMAKEL_13130 or KMAKEL_13160

6. ATP:D-galactose 1-phosphotransferase, EC 2.7.1.6
   ATP + Galactose → H+ + ADP + D-Galactose 1-phosphate  (cytosol)

7. 3-O-alpha-D-Galactosyl-1D-myo-inositol galactohydrolase, EC 3.2.1.22
   H2O + Galactinol → Galactose + L-Inositol  (cytosol)
   Genes: KMAKEL_13130 or KMAKEL_13160

8. Epimelibiose galactohydrolase, EC 3.2.1.22
   H2O + Epimelibiose → Galactose + D-Mannose  (cytosol)
   Genes: KMAKEL_13130 or KMAKEL_13160

9. Melibiitol galactohydrolase, EC 3.2.1.22
   H2O + Melibiitol → Sorbitol + Galactose  (cytosol)
   Genes: KMAKEL_13130 or KMAKEL_13160

10. dTDPglucose 4-epimerase, EC 5.1.3.2
   dTDPglucose ⇌ dTDP-galactose  (cytosol)
   Genes: KMAKEL_04515

11. a-galactosidase (stachyose), EC 3.2.1.22
   H2O + Stachyose → Melitose + Galactose  (cytosol)
   Genes: KMAKEL_13130 or KMAKEL_13160

12. Raffinose galactohydrolase, EC 3.2.1.22
   H2O + Melitose → Sucrose + Galactose  (cytosol)
   Genes: KMAKEL_13130 or KMAKEL_13160

13. Raffinose galactohydrolase, EC 3.2.1.22
   H2O + Melitose → Sucrose + beta D-Galactose  (cytosol)
   Genes: KMAKEL_13130 or KMAKEL_13160

14. ATP:D-galactose 1-phosphotransferase, EC 2.7.1.6
   ATP + beta D-Galactose → H+ + ADP + D-Galactose 1-phosphate  (cytosol)

15. Raffinose galactohydrolase, EC 3.2.1.22
   H2O + Melitose → Sucrose + alpha-D-Galactose  (cytosol)
   Genes: KMAKEL_13130 or KMAKEL_13160

16. ATP:D-galactose 1-phosphotransferase, EC 2.7.1.6
   ATP + alpha-D-Galactose → H+ + ADP + D-Galactose 1-phosphate  (cytosol)

17. alpha-galactosidase, putative / melibiase, putative / alpha-D-galactoside galactohydrolase, putative, EC 3.2.1.22
   H2O + Digalactosylceramide ⇌ Galactose + Cerebroside  (cytosol)
   Genes: KMAKEL_13130 or KMAKEL_13160

18. alpha-galactosidase, putative / melibiase, putative / alpha-D-galactoside galactohydrolase, putative, EC 3.2.1.22
   H2O + DGDG ⇌ Galactose + MGDG  (cytosol)
   Genes: KMAKEL_13130 or KMAKEL_13160

19. rxn03838, EC 3.2.1.22
   H2O + Manninotriose → Galactose + Melibiose  (cytosol)
   Genes: KMAKEL_13130 or KMAKEL_13160

20. melibiose galactohydrolase, EC 3.2.1.22
   H2O + Melibiose → D-Glucose + Galactose  (cytosol)
   Genes: KMAKEL_13130 or KMAKEL_13160

21. alpha-D-galactosidase, EC 3.2.1.22
   H2O + Melibiose → beta-D-Glucose + alpha-D-Galactose  (cytosol)
   Genes: KMAKEL_13130 or KMAKEL_13160

22. melibiose galactohydrolase, EC 3.2.1.22
   H2O + Melibiose → ALPHA-D-GLUCOSE + alpha-D-Galactose  (cytosol)
   Genes: KMAKEL_13130 or KMAKEL_13160

23. Digalactosylceramide galactohydrolase, EC 3.2.1.22
   H2O + Digalactosylceramide → Galactose + Cerebroside  (cytosol)
   Genes: KMAKEL_13130 or KMAKEL_13160

24. Digalactosyl-diacylglycerol galactohydrolase, EC 3.2.1.22
   H2O + DGDG → Galactose + MGDG  (cytosol)
   Genes: KMAKEL_13130 or KMAKEL_13160

25. Galactosylglycerol galactohydrolase, EC 3.2.1.22
   H2O + Galactosylglycerol → Glycerol + beta D-Galactose  (cytosol)
   Genes: KMAKEL_13130 or KMAKEL_13160

26. Galactosylglycerol galactohydrolase, EC 3.2.1.22
   H2O + Galactosylglycerol → Glycerol + alpha-D-Galactose  (cytosol)
   Genes: KMAKEL_13130 or KMAKEL_13160

27. 1-alpha-D-Galactosyl-myo-inositol galactohydrolase, EC 3.2.1.22
   H2O + Galactinol → L-Inositol + beta D-Galactose  (cytosol)
   Genes: KMAKEL_13130 or KMAKEL_13160

28. 1-alpha-D-Galactosyl-myo-inositol galactohydrolase, EC 3.2.1.22
   H2O + Galactinol → L-Inositol + alpha-D-Galactose  (cytosol)
   Genes: KMAKEL_13130 or KMAKEL_13160

29. Epimelibiose galactohydrolase, EC 3.2.1.22
   H2O + Epimelibiose → alpha-D-Galactose + ALPHA-D-MANNOSE  (cytosol)
   Genes: KMAKEL_13130 or KMAKEL_13160

30. Melibiitol galactohydrolase, EC 3.2.1.22
   H2O + Melibiitol → Sorbitol + beta D-Galactose  (cytosol)
   Genes: KMAKEL_13130 or KMAKEL_13160

31. Melibiitol galactohydrolase, EC 3.2.1.22
   H2O + Melibiitol → Sorbitol + alpha-D-Galactose  (cytosol)
   Genes: KMAKEL_13130 or KMAKEL_13160

32. R03634, EC 3.2.1.22
   H2O + Stachyose → Melitose + beta D-Galactose  (cytosol)
   Genes: KMAKEL_13130 or KMAKEL_13160

33. R03634, EC 3.2.1.22
   H2O + Stachyose → Melitose + alpha-D-Galactose  (cytosol)
   Genes: KMAKEL_13130 or KMAKEL_13160

34. Digalactosylceramide galactohydrolase, EC 3.2.1.22
   H2O + Digalactosylceramide → beta D-Galactose + Cerebroside  (cytosol)
   Genes: KMAKEL_13130 or KMAKEL_13160

35. Digalactosylceramide galactohydrolase, EC 3.2.1.22
   H2O + Digalactosylceramide → Cerebroside + alpha-D-Galactose  (cytosol)
   Genes: KMAKEL_13130 or KMAKEL_13160

36. Digalactosyl-diacylglycerol galactohydrolase, EC 3.2.1.22
   H2O + 2,3-Di-O-acyl-1-O-(6-O-alpha-D-galactosyl-beta-D-galactosyl)-D- glycerol → beta D-Galactose + MGDG  (cytosol)
   Genes: KMAKEL_13130 or KMAKEL_13160

37. Digalactosyl-diacylglycerol galactohydrolase, EC 3.2.1.22
   H2O + 2,3-Di-O-acyl-1-O-(6-O-alpha-D-galactosyl-beta-D-galactosyl)-D- glycerol → MGDG + alpha-D-Galactose  (cytosol)
   Genes: KMAKEL_13130 or KMAKEL_13160

38. R05549, EC 3.2.1.22
   H2O + Manninotriose → Melibiose + alpha-D-Galactose  (cytosol)
   Genes: KMAKEL_13130 or KMAKEL_13160

Genes: KMAKEL_04515, KMAKEL_06465, KMAKEL_17795, KMAKEL_13130, KMAKEL_13160

Subsystem: stachyose degradation